Pathway: Biosynthesis of secondary metabolites - Micrococcus lylae (part 2 of 2)
KEGG pathway mly01110
Organism: Micrococcus lylae (Prokaryotes > Bacteria > Actinomycetota > Micrococcus)
Derived from the reference map by orthology, which does not show that the pathway is active here.
Only part of this genome's gene assignments is listed here.

[Further reactions]
* Malonyl-CoA <=> Dodecanoyl-[acyl-carrier protein]. Malonyl-CoA + Acetyl-CoA <=> Dodecanoyl-[acyl-carrier protein] (R11671). Catalysed by 3-oxoacyl-[acyl-carrier protein] reductase: CJ228_003520, CJ228_003590, fabG (CJ228_009155); [acyl-carrier-protein] S-malonyltransferase: CJ228_002545.
* L-Aspartate <=> Oxaloacetate. L-Aspartate + 2-Oxoglutarate <=> Oxaloacetate + L-Glutamate (R00355, EC 2.6.1.1). Catalysed by aspartate aminotransferase: CJ228_006275.
* Pyruvate <=> Phosphoenolpyruvate. ATP + Pyruvate <=> ADP + Phosphoenolpyruvate (R00200, EC 2.7.1.40). Catalysed by pyruvate kinase: pyk (CJ228_003245).
* Pyruvate <=> Acetyl-CoA. Pyruvate + CoA + NAD+ <=> Acetyl-CoA + CO2 + NADH + H+ (R00209, EC 1.2.1.104). Catalysed by pyruvate dehydrogenase E1 component: aceE (CJ228_002555); dihydrolipoyl dehydrogenase: lpdA; pyruvate dehydrogenase E2 component (dihydrolipoyllysine-residue acetyltransferase): sucB (CJ228_004455).
* Oxaloacetate <=> Phosphoenolpyruvate. GTP + Oxaloacetate <=> GDP + Phosphoenolpyruvate + CO2 (R00431, EC 4.1.1.32). Catalysed by phosphoenolpyruvate carboxykinase (GTP): CJ228_009685, CJ228_011080.
* Oxaloacetate <=> Phosphoenolpyruvate. ITP + Oxaloacetate <=> IDP + Phosphoenolpyruvate + CO2 (R00726, EC 4.1.1.32). Catalysed by phosphoenolpyruvate carboxykinase (GTP): CJ228_009685, CJ228_011080.
* Sinapyl alcohol <=> Syringyl lignin (R03919, EC 1.11.1.21). Catalysed by catalase-peroxidase: katG (CJ228_009800).
* 3,4-Dihydroxy-L-phenylalanine <=> Dopamine. 3,4-Dihydroxy-L-phenylalanine <=> Dopamine + CO2 (R02080, EC 4.1.1.28). Catalysed by aromatic-L-amino-acid/L-tryptophan decarboxylase: CJ228_002915.
* Dopamine <=> 3,4-Dihydroxyphenylacetaldehyde. Dopamine + H2O + Oxygen <=> 3,4-Dihydroxyphenylacetaldehyde + Ammonia + Hydrogen peroxide (R04300, EC 1.4.3.21). Catalysed by primary-amine oxidase: CJ228_007790.
* L-Tyrosine <=> 3-(4-Hydroxyphenyl)pyruvate. L-Tyrosine + 2-Oxoglutarate <=> 3-(4-Hydroxyphenyl)pyruvate + L-Glutamate (R00734, EC 2.6.1.1, 2.6.1.9). Catalysed by aspartate aminotransferase: CJ228_006275; histidinol-phosphate aminotransferase: CJ228_001465, CJ228_007655.
* L-Tyrosine <=> Tyramine. L-Tyrosine <=> Tyramine + CO2 (R00736, EC 4.1.1.28). Catalysed by aromatic-L-amino-acid/L-tryptophan decarboxylase: CJ228_002915.
* Coniferyl alcohol <=> Guaiacyl lignin (R02596, EC 1.11.1.21). Catalysed by catalase-peroxidase: katG.
* 4-Coumaryl alcohol <=> p-Hydroxyphenyl lignin (R04007, EC 1.11.1.21). Catalysed by catalase-peroxidase: katG.
* Isopentenyl diphosphate + Geranyl diphosphate <=> 2-cis,6-trans-Farnesyl diphosphate. Geranyl diphosphate + Isopentenyl diphosphate <=> 2-cis,6-trans-Farnesyl diphosphate + Diphosphate (R08528, EC 2.5.1.68). Catalysed by short-chain Z-isoprenyl diphosphate synthase: CJ228_000380.
* 2-cis,6-trans-Farnesyl diphosphate <=> trans,polycis-Polyprenyl diphosphate. 2-cis,6-trans-Farnesyl diphosphate + n Isopentenyl diphosphate <=> n Diphosphate + trans,polycis-Polyprenyl diphosphate (R09731, EC 2.5.1.88). Catalysed by trans,polycis-polyprenyl diphosphate synthase: CJ228_003870.
* Dimethylallyl diphosphate <=> tRNA containing 6-isopentenyladenosine. Dimethylallyl diphosphate + tRNA adenine <=> Diphosphate + tRNA containing 6-isopentenyladenosine (R01122, EC 2.5.1.75). Catalysed by tRNA dimethylallyltransferase: miaA (CJ228_001410).
* Dimethylallyl diphosphate <=> 1-Hydroxy-2-methyl-2-butenyl 4-diphosphate. Dimethylallyl diphosphate + 2 Oxidized ferredoxin + H2O <=> 1-Hydroxy-2-methyl-2-butenyl 4-diphosphate + 2 Reduced ferredoxin + 2 H+ (R08210, EC 1.17.7.4). Catalysed by 4-hydroxy-3-methylbut-2-en-1-yl diphosphate reductase: CJ228_005760.
* L-Valine <=> 3-Methyl-2-oxobutanoic acid. L-Valine + Pyruvate <=> 3-Methyl-2-oxobutanoic acid + L-Alanine (R01215, EC 2.6.1.66). Catalysed by alanine-synthesizing transaminase: CJ228_005790.
* 2-Oxoglutarate <=> Succinyl-CoA. 2-Oxoglutarate + CoA + NAD+ <=> Succinyl-CoA + CO2 + NADH + H+ (R08549, EC 1.2.1.105). Catalysed by dihydrolipoyl dehydrogenase: lpdA; multifunctional 2-oxoglutarate metabolism enzyme: CJ228_001810.
* L-Glutamate <=> 2-Oxoglutarate. 2 L-Glutamate + NADP+ <=> L-Glutamine + 2-Oxoglutarate + NADPH + H+ (R00114, EC 1.4.1.13). Catalysed by glutamate synthase (NADPH) large chain: gltB (CJ228_003235); glutamate synthase (NADPH) small chain: CJ228_003240.
* L-Glutamate <=> L-Glutamyl 5-phosphate. ATP + L-Glutamate <=> ADP + L-Glutamyl 5-phosphate (R00239, EC 2.7.2.11). Catalysed by glutamate 5-kinase: proB (CJ228_002860).
* L-Glutamate <=> N-Acetyl-L-glutamate. Acetyl-CoA + L-Glutamate <=> CoA + N-Acetyl-L-glutamate (R00259, EC 2.3.1.1). Catalysed by amino-acid N-acetyltransferase: CJ228_010100; glutamate N-acetyltransferase / amino-acid N-acetyltransferase: argJ (CJ228_004920).
* N-Acetyl-L-glutamate <=> N-Acetyl-L-glutamate 5-phosphate. ATP + N-Acetyl-L-glutamate <=> ADP + N-Acetyl-L-glutamate 5-phosphate (R02649, EC 2.7.2.8). Catalysed by acetylglutamate kinase: argB (CJ228_004915).
* Uroporphyrinogen I <=> Coproporphyrinogen I. Uroporphyrinogen I <=> Coproporphyrinogen I + 4 CO2 (R04972, EC 4.1.1.37). Catalysed by uroporphyrinogen decarboxylase: hemE.
* Coproporphyrinogen III <=> Coproporphyrin III. Coproporphyrinogen III + 3 Oxygen <=> Coproporphyrin III + 3 Hydrogen peroxide (R04178, EC 1.3.3.15). Catalysed by protoporphyrinogen/coproporphyrinogen III oxidase: CJ228_005280.
* Heme <=> Heme O. Heme + H2O + trans,trans-Farnesyl diphosphate <=> Heme O + Diphosphate (R07411, EC 2.5.1.141). Catalysed by heme o synthase: CJ228_003450.
* Heme O <=> Heme A. Heme O + H2O + 2 Acceptor <=> Heme A + 2 Reduced acceptor (R07412, EC 1.17.99.9). Catalysed by heme a synthase: CJ228_003455.
* 3-Phospho-D-glycerate <=> 3-Phospho-D-glyceroyl phosphate. ATP + 3-Phospho-D-glycerate <=> ADP + 3-Phospho-D-glyceroyl phosphate (R01512, EC 2.7.2.3). Catalysed by phosphoglycerate kinase: CJ228_003410.
* 3-Phospho-D-glycerate <=> 3-Phosphonooxypyruvate. 3-Phospho-D-glycerate + NAD+ <=> 3-Phosphonooxypyruvate + NADH + H+ (R01513, EC 1.1.1.95). Catalysed by D-3-phosphoglycerate dehydrogenase / 2-oxoglutarate reductase: serA (CJ228_002220).
* L-Serine <=> Pyruvate. L-Serine <=> Pyruvate + Ammonia (R00220, EC 4.3.1.17, 4.3.1.19). Catalysed by L-serine dehydratase: CJ228_010805; threonine dehydratase: ilvA (CJ228_000345).
* L-Serine <=> O-Phospho-L-serine. O-Phospho-L-serine + H2O <=> L-Serine + Orthophosphate (R00582, EC 3.1.3.3). Catalysed by phosphoserine phosphatase: serB (CJ228_003530); phosphoserine phosphatase: CJ228_002885.
* O-Phospho-L-serine <=> 3-Phosphonooxypyruvate. O-Phospho-L-serine + 2-Oxoglutarate <=> 3-Phosphonooxypyruvate + L-Glutamate (R04173, EC 2.6.1.52). Catalysed by phosphoserine aminotransferase: serC (CJ228_011770).
* L-Serine <=> L-Cysteine. L-Serine + Hydrogen sulfide <=> L-Cysteine + H2O (R00891, EC 4.2.1.22). Catalysed by cystathionine beta-synthase: CJ228_006420.
* L-Serine <=> L-Cystathionine. L-Serine + L-Homocysteine <=> L-Cystathionine + H2O (R01290, EC 4.2.1.22). Catalysed by cystathionine beta-synthase: CJ228_006420.
* 2-(2'-Methylthio)ethylmalic acid <=> 3-(2'-Methylthio)ethylmalic acid (R08620, EC 4.2.1.170). Catalysed by 3-isopropylmalate/(R)-2-methylmalate dehydratase large subunit: leuC.
* 2-Oxo-5-methylthiopentanoic acid <=> Homomethionine. 2-Oxo-5-methylthiopentanoic acid + L-Amino acid <=> Homomethionine + 2-Oxo acid (R08622, EC 2.6.1.-). Catalysed by branched-chain amino acid aminotransferase: CJ228_002235.
* D-Glycerate <=> 2-Phospho-D-glycerate. D-Glycerate + ATP <=> 2-Phospho-D-glycerate + ADP (R08572, EC 2.7.1.165). Catalysed by glycerate 2-kinase: CJ228_010965.
* 2-Phospho-D-glycerate <=> Phosphoenolpyruvate. 2-Phospho-D-glycerate <=> Phosphoenolpyruvate + H2O (R00658, EC 4.2.1.11). Catalysed by enolase 1/2/3: eno (CJ228_000300).
* 2-Phospho-D-glycerate <=> 3-Phospho-D-glycerate (R01518, EC 5.4.2.11). Catalysed by 2,3-bisphosphoglycerate-dependent phosphoglycerate mutase: CJ228_011510.
* Ammonia <=> L-Glutamine. L-Glutamine + H2O <=> L-Glutamate + Ammonia (R00256, EC 3.5.1.2, 6.3.5.5). Catalysed by glutaminase: CJ228_000095, glsA (CJ228_001105), CJ228_008665; carbamoyl-phosphate synthase large subunit: carB; carbamoyl-phosphate synthase small subunit: carA; phosphoribosylformylglycinamidine synthase subunit PurQ / glutaminase: purQ (CJ228_010650).
* L-Proline <=> (S)-1-Pyrroline-5-carboxylate. L-Proline + NAD+ <=> (S)-1-Pyrroline-5-carboxylate + NADH + H+ (R01248, EC 1.5.1.2). Catalysed by pyrroline-5-carboxylate reductase: proC (CJ228_006695).
* L-Proline <=> (S)-1-Pyrroline-5-carboxylate. L-Proline + NADP+ <=> (S)-1-Pyrroline-5-carboxylate + NADPH + H+ (R01251, EC 1.5.1.2). Catalysed by pyrroline-5-carboxylate reductase: proC.
* L-Proline <=> (S)-1-Pyrroline-5-carboxylate. L-Proline + Quinone <=> (S)-1-Pyrroline-5-carboxylate + Hydroquinone (R01253, EC 1.5.5.2). Catalysed by RHH-type transcriptional regulator, proline utilization regulon repressor / proline dehydrogenase / delta 1-pyrroline-5-carboxylate dehydrogenase: CJ228_007285.
* ATP + Glycerol <=> ADP + sn-Glycerol 3-phosphate (R00847, EC 2.7.1.30). Catalysed by glycerol kinase: glpK (CJ228_008675).
* Links sn-Glycerol 3-phosphate and Glycerol. sn-Glycerol 3-phosphate + H2O <=> Glycerol + Orthophosphate (R00841, EC 3.1.3.21). Catalysed by glycerol-1-phosphatase: CJ228_004835.
* Phosphatidate <=> CDP-diacylglycerol. CTP + Phosphatidate <=> Diphosphate + CDP-diacylglycerol (R01799, EC 2.7.7.41). Catalysed by phosphatidate cytidylyltransferase: CJ228_001165.
* Phosphatidate <=> 1-Acyl-sn-glycerol 3-phosphate. Phosphatidate + CoA <=> 1-Acyl-sn-glycerol 3-phosphate + Acyl-CoA (R02241, EC 2.3.1.51). Catalysed by 1-acyl-sn-glycerol-3-phosphate acyltransferase: CJ228_003375, CJ228_004675.
* ADP <=> ATP. ATP + NDP <=> ADP + Nucleoside triphosphate (R00331, EC 2.7.4.6). Catalysed by nucleoside-diphosphate kinase: ndk (CJ228_002830).
* L-Glutamate 5-semialdehyde <=> L-Glutamyl 5-phosphate. L-Glutamate 5-semialdehyde + Orthophosphate + NADP+ <=> L-Glutamyl 5-phosphate + NADPH + H+ (R03313, EC 1.2.1.41). Catalysed by glutamate-5-semialdehyde dehydrogenase: CJ228_002865.
* N-Acetyl-L-glutamate 5-semialdehyde <=> N-Acetyl-L-glutamate 5-phosphate. N-Acetyl-L-glutamate 5-semialdehyde + Orthophosphate + NADP+ <=> N-Acetyl-L-glutamate 5-phosphate + NADPH + H+ (R03443, EC 1.2.1.38). Catalysed by N-acetyl-gamma-glutamyl-phosphate reductase: argC (CJ228_004925).
* N-Methylputrescine <=> 1-Methylpyrrolinium. N-Methylputrescine + Oxygen + H+ <=> 1-Methylpyrrolinium + Hydrogen peroxide + Ammonia (R04027, EC 1.4.3.21). Catalysed by primary-amine oxidase: CJ228_007790.
* sn-Glycerol 3-phosphate <=> Glycerone phosphate. sn-Glycerol 3-phosphate + NAD+ <=> Glycerone phosphate + NADH + H+ (R00842, EC 1.1.1.94). Catalysed by glycerol-3-phosphate dehydrogenase (NAD(P)+): CJ228_002320.
* sn-Glycerol 3-phosphate <=> Glycerone phosphate. sn-Glycerol 3-phosphate + NADP+ <=> Glycerone phosphate + NADPH + H+ (R00844, EC 1.1.1.94). Catalysed by glycerol-3-phosphate dehydrogenase (NAD(P)+): CJ228_002320.
* sn-Glycerol 3-phosphate <=> Glycerone phosphate. sn-Glycerol 3-phosphate + FAD <=> Glycerone phosphate + FADH2 (R00848, EC 1.1.5.3). Catalysed by glycerol-3-phosphate dehydrogenase: CJ228_008685.
* D-Ribulose 5-phosphate <=> D-Xylulose 5-phosphate (R01529, EC 5.1.3.1). Catalysed by ribulose-phosphate 3-epimerase: rpe (CJ228_003145).
* 2-Polyprenyl-6-methoxy-1,4-benzoquinone <=> 2-Polyprenyl-3-methyl-6-methoxy-1,4-benzoquinone. 2-Polyprenyl-6-methoxy-1,4-benzoquinone + S-Adenosyl-L-methionine <=> 2-Polyprenyl-3-methyl-6-methoxy-1,4-benzoquinone + S-Adenosyl-L-homocysteine (R08774). Catalysed by demethylmenaquinone methyltransferase / 2-methoxy-6-polyprenyl-1,4-benzoquinol methylase: CJ228_008625.
* D-Fructose 6-phosphate <=> D-Fructose 1,6-bisphosphate. ATP + D-Fructose 6-phosphate <=> ADP + D-Fructose 1,6-bisphosphate (R00756, EC 2.7.1.11). Catalysed by ATP-dependent phosphofructokinase / diphosphate-dependent phosphofructokinase: CJ228_006295.
* D-Fructose 1,6-bisphosphate <=> Glycerone phosphate + D-Glyceraldehyde 3-phosphate (R01068, EC 4.1.2.13). Catalysed by fructose-bisphosphate aldolase, class II: fbaA (CJ228_010380).
* D-Glyceraldehyde 3-phosphate <=> Glycerone phosphate (R01015, EC 5.3.1.1). Catalysed by triosephosphate isomerase (TIM): tpiA (CJ228_003415).
* D-Glyceraldehyde 3-phosphate <=> 3-Phospho-D-glyceroyl phosphate. D-Glyceraldehyde 3-phosphate + Orthophosphate + NAD+ <=> 3-Phospho-D-glyceroyl phosphate + NADH + H+ (R01061, EC 1.2.1.12). Catalysed by glyceraldehyde 3-phosphate dehydrogenase (phosphorylating): CJ228_002650, gap (CJ228_003405).
* D-Glyceraldehyde 3-phosphate + D-Fructose 6-phosphate <=> D-Erythrose 4-phosphate + D-Xylulose 5-phosphate. D-Fructose 6-phosphate + D-Glyceraldehyde 3-phosphate <=> D-Erythrose 4-phosphate + D-Xylulose 5-phosphate (R01067, EC 2.2.1.1). Catalysed by transketolase: tkt (CJ228_003445).
* D-Glyceraldehyde 3-phosphate + Sedoheptulose 7-phosphate <=> D-Xylulose 5-phosphate + D-Ribose 5-phosphate. Sedoheptulose 7-phosphate + D-Glyceraldehyde 3-phosphate <=> D-Ribose 5-phosphate + D-Xylulose 5-phosphate (R01641, EC 2.2.1.1). Catalysed by transketolase: tkt.
* D-Ribose 5-phosphate <=> 5-Phospho-alpha-D-ribose 1-diphosphate. ATP + D-Ribose 5-phosphate <=> AMP + 5-Phospho-alpha-D-ribose 1-diphosphate (R01049, EC 2.7.6.1). Catalysed by ribose-phosphate pyrophosphokinase: CJ228_000555.
* D-Ribose 5-phosphate <=> D-Ribulose 5-phosphate (R01056, EC 5.3.1.6). Catalysed by ribose 5-phosphate isomerase B: CJ228_002745.
* D-Glyceraldehyde 3-phosphate + Sedoheptulose 7-phosphate <=> D-Erythrose 4-phosphate + D-Fructose 6-phosphate. Sedoheptulose 7-phosphate + D-Glyceraldehyde 3-phosphate <=> D-Erythrose 4-phosphate + D-Fructose 6-phosphate (R08575, EC 2.2.1.2). Catalysed by transaldolase: tal (CJ228_003440).
* D-Fructose 6-phosphate <=> D-Fructose 1,6-bisphosphate. D-Fructose 1,6-bisphosphate + H2O <=> D-Fructose 6-phosphate + Orthophosphate (R00762, EC 3.1.3.11). Catalysed by fructose-1,6-bisphosphatase II: glpX (CJ228_000415).
* D-Fructose 6-phosphate <=> D-Fructose 1,6-bisphosphate. Diphosphate + D-Fructose 6-phosphate <=> Orthophosphate + D-Fructose 1,6-bisphosphate (R00764, EC 2.7.1.90). Catalysed by ATP-dependent phosphofructokinase / diphosphate-dependent phosphofructokinase: CJ228_006295.
* 2-Oxoadipate <=> Glutaryl-CoA. 2-Oxoadipate + CoA + NAD+ <=> Glutaryl-CoA + CO2 + NADH + H+ (R01933, EC 1.2.1.-). Catalysed by dihydrolipoyl dehydrogenase: lpdA.
* Glutaryl-CoA <=> Crotonoyl-CoA. Glutaryl-CoA + Electron-transferring flavoprotein <=> Crotonoyl-CoA + Reduced electron-transferring flavoprotein + CO2 (R02488, EC 1.3.8.6). Catalysed by glutaryl-CoA dehydrogenase: CJ228_008250, CJ228_010490, CJ228_010925, CJ228_011670.
* Cephalosporin C <=> (7R)-7-(5-Carboxy-5-oxopentanoyl)aminocephalosporinate. Cephalosporin C + H2O + Oxygen <=> (7R)-7-(5-Carboxy-5-oxopentanoyl)aminocephalosporinate + Ammonia + Hydrogen peroxide (R07400, EC 1.4.3.3). Catalysed by D-amino-acid oxidase: CJ228_001315.
* Indole <=> L-Tryptophan. L-Serine + Indole <=> L-Tryptophan + H2O (R00674, EC 4.2.1.20). Catalysed by tryptophan synthase alpha chain: trpA; tryptophan synthase beta chain: trpB.
* Propanoyl-CoA <=> (S)-Methylmalonyl-CoA. ATP + Propanoyl-CoA + HCO3- <=> ADP + Orthophosphate + (S)-Methylmalonyl-CoA (R01859, EC 6.4.1.3). Catalysed by acetyl-CoA/propionyl-CoA/long-chain acyl-CoA carboxylase, biotin carboxylase, biotin carboxyl carrier protein: CJ228_000650, CJ228_007180; propionyl-CoA/long-chain acyl-CoA carboxylase carboxyl transferase subunit: CJ228_000735.
* Prephenate <=> 3-(4-Hydroxyphenyl)pyruvate. Prephenate + NAD+ <=> 3-(4-Hydroxyphenyl)pyruvate + CO2 + NADH + H+ (R01728, EC 1.3.1.12). Catalysed by prephenate dehydrogenase: CJ228_004765.
* Isocitrate <=> Oxalosuccinate. Isocitrate + NADP+ <=> Oxalosuccinate + NADPH + H+ (R01899, EC 1.1.1.42). Catalysed by isocitrate dehydrogenase: CJ228_000080.
* Oxalosuccinate <=> 2-Oxoglutarate. Oxalosuccinate <=> 2-Oxoglutarate + CO2 (R00268, EC 1.1.1.42). Catalysed by isocitrate dehydrogenase: CJ228_000080.
* (S)-Malate <=> Oxaloacetate. (S)-Malate + Quinone <=> Oxaloacetate + Hydroquinone (R00361, EC 1.1.5.4). Catalysed by malate dehydrogenase (quinone): CJ228_002155.
* (S)-Malate <=> Fumarate. (S)-Malate <=> Fumarate + H2O (R01082, EC 4.2.1.2). Catalysed by fumarate hydratase, class II: CJ228_000400.
* D-Glucose 1-phosphate <=> alpha-D-Glucose 6-phosphate (R00959, EC 5.4.2.2). Catalysed by phosphoglucomutase: pgm (CJ228_009795).
* alpha-D-Glucose 6-phosphate <=> beta-D-Glucose 6-phosphate (R02739, EC 5.3.1.9). Catalysed by glucose-6-phosphate isomerase: CJ228_003435.
* beta-D-Glucose 6-phosphate <=> D-Glucono-1,5-lactone 6-phosphate. beta-D-Glucose 6-phosphate + NADP+ <=> D-Glucono-1,5-lactone 6-phosphate + NADPH + H+ (R02736, EC 1.1.1.363, 1.1.1.49). Catalysed by glucose-6-phosphate 1-dehydrogenase: zwf (CJ228_003430).
* 6-Phospho-D-gluconate <=> D-Ribulose 5-phosphate. 6-Phospho-D-gluconate + NADP+ <=> D-Ribulose 5-phosphate + CO2 + NADPH + H+ (R01528, EC 1.1.1.44). Catalysed by 6-phosphogluconate dehydrogenase: gndA (CJ228_002600).
* 6-Phospho-D-gluconate <=> D-Ribulose 5-phosphate. 6-Phospho-D-gluconate + NAD+ <=> D-Ribulose 5-phosphate + CO2 + NADH + H+ (R10221, EC 1.1.1.343). Catalysed by 6-phosphogluconate dehydrogenase: gndA.
* beta-D-Glucose 6-phosphate <=> D-Glucono-1,5-lactone 6-phosphate. beta-D-Glucose 6-phosphate + NAD+ <=> D-Glucono-1,5-lactone 6-phosphate + NADH + H+ (R10907, EC 1.1.1.363). Catalysed by glucose-6-phosphate 1-dehydrogenase: zwf.
* alpha-D-Glucose 6-phosphate <=> beta-D-Fructose 6-phosphate (R02740, EC 5.3.1.9). Catalysed by glucose-6-phosphate isomerase: CJ228_003435.
* alpha-D-Glucose 6-phosphate <=> D-Fructose 6-phosphate (R13199, EC 5.3.1.9). Catalysed by glucose-6-phosphate isomerase: CJ228_003435.
* D-Glucose 1-phosphate <=> D-Glucose 6-phosphate (R08639, EC 5.4.2.2). Catalysed by phosphoglucomutase: pgm.
* D-Glucose 6-phosphate <=> D-Fructose 6-phosphate (R00771, EC 5.3.1.9). Catalysed by glucose-6-phosphate isomerase: CJ228_003435.
* D-Glucose 6-phosphate <=> 1D-myo-Inositol 3-phosphate (R07324, EC 5.5.1.4). Catalysed by myo-inositol-1-phosphate synthase: CJ228_009330.
* 1D-myo-Inositol 3-phosphate <=> myo-Inositol. 1D-myo-Inositol 3-phosphate + H2O <=> myo-Inositol + Orthophosphate (R01187, EC 3.1.3.25). Catalysed by myo-inositol-1(or 4)-monophosphatase: CJ228_000765, CJ228_011855.
* Starch <=> D-Glucose 1-phosphate. Starch + Orthophosphate <=> Amylose + D-Glucose 1-phosphate (R02111, EC 2.4.1.1). Catalysed by 4-alpha-glucanotransferase: CJ228_003600.
* L-Homoserine <=> O-Succinyl-L-homoserine. Succinyl-CoA + L-Homoserine <=> CoA + O-Succinyl-L-homoserine (R01777, EC 2.3.1.46). Catalysed by homoserine O-acetyltransferase/O-succinyltransferase: CJ228_000845.
* O-Succinyl-L-homoserine <=> Succinate + L-Cystathionine. O-Succinyl-L-homoserine + L-Cysteine <=> L-Cystathionine + Succinate (R03260, EC 2.5.1.48). Catalysed by cystathionine gamma-synthase: CJ228_006415.
* Succinate <=> Succinyl-CoA. ATP + Succinate + CoA <=> ADP + Orthophosphate + Succinyl-CoA (R00405, EC 6.2.1.5). Catalysed by succinyl-CoA synthetase alpha subunit: sucD (CJ228_011815); succinyl-CoA synthetase beta subunit: sucC (CJ228_011810).
* Succinate <=> Fumarate. Quinone + Succinate <=> Hydroquinone + Fumarate (R02164, EC 1.3.5.1). Catalysed by succinate dehydrogenase flavoprotein subunit: sdhA (CJ228_000230); succinate dehydrogenase iron-sulfur subunit: CJ228_000225; succinate dehydrogenase cytochrome b subunit: sdhC (CJ228_000240).
* Succinate <=> Succinyl-CoA. Succinyl-CoA + Acetate <=> Acetyl-CoA + Succinate (R10343, EC 2.8.3.18). Catalysed by succinyl-CoA:acetate CoA-transferase: CJ228_005620.
* L-Threonine <=> Glycine. L-Threonine <=> Glycine + Acetaldehyde (R00751, EC 4.1.2.48). Catalysed by threonine aldolase: CJ228_004205.
* L-Threonine <=> 2-Oxobutanoate. L-Threonine <=> 2-Oxobutanoate + Ammonia (R00996, EC 4.3.1.19). Catalysed by threonine dehydratase: ilvA.
* Fe-coproporphyrin III <=> Coproporphyrin III. Fe-coproporphyrin III + 2 H+ <=> Coproporphyrin III + Fe2+ (R11329, EC 4.99.1.9). Catalysed by protoporphyrin/coproporphyrin ferrochelatase: CJ228_005270.
* Aminofructose 6-phosphate <=> Iminoerythrose 4-phosphate. Aminofructose 6-phosphate + D-Ribose 5-phosphate <=> Iminoerythrose 4-phosphate + Sedoheptulose 7-phosphate (R06590, EC 2.2.1.1). Catalysed by transketolase: tkt.
* Cadaverine <=> 5-Aminopentanal. Cadaverine + H2O + Oxygen <=> 5-Aminopentanal + Ammonia + Hydrogen peroxide (R06740, EC 1.4.3.21). Catalysed by primary-amine oxidase: CJ228_007790.
* 4,4'-Diapolycopenedial <=> 4,4'-Diapolycopene-4,4'-dioate. 4,4'-Diapolycopenedial + 2 H2O + 2 Acceptor <=> 4,4'-Diapolycopene-4,4'-dioate + 2 Reduced acceptor (R11914, EC 1.2.99.10). Catalysed by 4,4'-diapolycopenoate synthase / 4,4'-diaponeurosporenal dehydrogenase: CJ228_009790.
* AMP <=> ADP. ATP + AMP <=> 2 ADP (R00127, EC 2.7.4.3). Catalysed by adenylate kinase: CJ228_006085.
* IMP <=> 1-(5'-Phosphoribosyl)-5-formamido-4-imidazolecarboxamide. IMP + H2O <=> 1-(5'-Phosphoribosyl)-5-formamido-4-imidazolecarboxamide (R01127, EC 3.5.4.10). Catalysed by phosphoribosylaminoimidazolecarboxamide formyltransferase / IMP cyclohydrolase: purH (CJ228_000065).
* IMP <=> Xanthosine 5'-phosphate. IMP + NAD+ + H2O <=> Xanthosine 5'-phosphate + NADH + H+ (R01130, EC 1.1.1.205). Catalysed by IMP dehydrogenase: CJ228_005870, guaB (CJ228_005875).
* Xanthosine 5'-phosphate <=> Xanthine. Xanthosine 5'-phosphate + Diphosphate <=> Xanthine + 5-Phospho-alpha-D-ribose 1-diphosphate (R02142, EC 2.4.2.8). Catalysed by hypoxanthine phosphoribosyltransferase: hpt (CJ228_009920).
* Xanthosine 5'-phosphate <=> Xanthosine. Xanthosine 5'-phosphate + H2O <=> Xanthosine + Orthophosphate (R02719, EC 3.1.3.5). Catalysed by 5'-nucleotidase: CJ228_011465.
* Xanthosine <=> Xanthine. Xanthosine + H2O <=> Xanthine + D-Ribose (R02143, EC 3.2.2.1). Catalysed by purine nucleosidase: CJ228_009515.
* Xanthosine <=> Xanthine. Xanthosine + Orthophosphate <=> Xanthine + alpha-D-Ribose 1-phosphate (R02297, EC 2.4.2.1). Catalysed by purine-nucleoside phosphorylase: CJ228_000625.
* (S)-Lactate <=> Pyruvate. (S)-Lactate + NAD+ <=> Pyruvate + NADH + H+ (R00703, EC 1.1.1.27). Catalysed by L-lactate dehydrogenase: CJ228_008375.
* Ethanol <=> Acetaldehyde. Ethanol + NAD+ <=> Acetaldehyde + NADH + H+ (R00754, EC 1.1.1.1). Catalysed by alcohol dehydrogenase, propanol-preferring: adhP (CJ228_008325).
* 5-Phosphoribosylamine <=> 5-Phospho-alpha-D-ribose 1-diphosphate. 5-Phosphoribosylamine + Diphosphate + L-Glutamate <=> L-Glutamine + 5-Phospho-alpha-D-ribose 1-diphosphate + H2O (R01072, EC 2.4.2.14). Catalysed by amidophosphoribosyltransferase: purF (CJ228_006890).
* L-Leucine <=> 4-Methyl-2-oxopentanoate. L-Leucine + 2-Oxoglutarate <=> 4-Methyl-2-oxopentanoate + L-Glutamate (R01090, EC 2.6.1.42). Catalysed by branched-chain amino acid aminotransferase: CJ228_002235.
* Butanoyl-CoA <=> Crotonoyl-CoA. Butanoyl-CoA + FAD <=> FADH2 + Crotonoyl-CoA (R01175, EC 1.3.3.6). Catalysed by acyl-CoA oxidase: CJ228_003575.
* alpha-D-Glucose <=> beta-D-Glucose (R01602, EC 5.1.3.3). Catalysed by aldose 1-epimerase: CJ228_000335.
* beta-D-Glucose <=> beta-D-Glucose 6-phosphate. Polyphosphate + beta-D-Glucose <=> Polyphosphate + beta-D-Glucose 6-phosphate (R02187, EC 2.7.1.63). Catalysed by polyphosphate glucokinase: CJ228_004525.
* Apo-[acyl-carrier protein] <=> Acyl-carrier protein. CoA + Apo-[acyl-carrier protein] <=> Adenosine 3',5'-bisphosphate + Acyl-carrier protein (R01625, EC 2.7.8.7). Catalysed by holo-[acyl-carrier protein] synthase: CJ228_005960.
* alpha-D-Glucose <=> alpha-D-Glucose 6-phosphate. Polyphosphate + alpha-D-Glucose <=> Polyphosphate + alpha-D-Glucose 6-phosphate (R02189, EC 2.7.1.63). Catalysed by polyphosphate glucokinase: CJ228_004525.
* N-Acetylornithine <=> N-Acetyl-L-glutamate 5-semialdehyde. N-Acetylornithine + 2-Oxoglutarate <=> N-Acetyl-L-glutamate 5-semialdehyde + L-Glutamate (R02283, EC 2.6.1.11). Catalysed by acetylornithine/N-succinyldiaminopimelate aminotransferase: CJ228_004910.
* (R,R)-Butane-2,3-diol <=> (R)-Acetoin. (R,R)-Butane-2,3-diol + NAD+ <=> (R)-Acetoin + NADH + H+ (R02946, EC 1.1.1.4). Catalysed by (R,R)-butanediol dehydrogenase / meso-butanediol dehydrogenase / diacetyl reductase: CJ228_001740.
* (S)-3-Hydroxybutanoyl-CoA <=> Crotonoyl-CoA. (S)-3-Hydroxybutanoyl-CoA <=> Crotonoyl-CoA + H2O (R03026, EC 4.2.1.17). Catalysed by enoyl-CoA hydratase: CJ228_011680.
* (S)-2-Methylbutanoyl-CoA <=> 2-Methylbut-2-enoyl-CoA. (S)-2-Methylbutanoyl-CoA + Acceptor <=> 2-Methylbut-2-enoyl-CoA + Reduced acceptor (R03172, EC 1.3.8.5). Catalysed by short-chain 2-methylacyl-CoA dehydrogenase: CJ228_001210.
* Links (S)-2-Methylbutanoyl-CoA and CoA. (S)-2-Methylbutanoyl-CoA + Enzyme N6-(dihydrolipoyl)lysine <=> CoA + [Dihydrolipoyllysine-residue (2-methylpropanoyl)transferase] S-(2-methylbutanoyl)dihydrolipoyllysine (R03174, EC 2.3.1.168). Catalysed by 2-oxoisovalerate dehydrogenase E2 component (dihydrolipoyl transacylase): CJ228_001185, CJ228_006535.
* 5-Phosphoribosylamine <=> 5'-Phosphoribosylglycinamide. ATP + 5-Phosphoribosylamine + Glycine <=> ADP + Orthophosphate + 5'-Phosphoribosylglycinamide (R04144, EC 6.3.4.13). Catalysed by phosphoribosylamine---glycine ligase: purD (CJ228_006840).
* 5'-Phosphoribosylglycinamide <=> 5'-Phosphoribosyl-N-formylglycinamide. 10-Formyltetrahydrofolate + 5'-Phosphoribosylglycinamide <=> Tetrahydrofolate + 5'-Phosphoribosyl-N-formylglycinamide (R04325, EC 2.1.2.2). Catalysed by phosphoribosylglycinamide formyltransferase 1: purN (CJ228_000050).
* 5'-Phosphoribosyl-N-formylglycinamide <=> 2-(Formamido)-N1-(5'-phosphoribosyl)acetamidine. ATP + 5'-Phosphoribosyl-N-formylglycinamide + L-Glutamine + H2O <=> ADP + Orthophosphate + 2-(Formamido)-N1-(5'-phosphoribosyl)acetamidine + L-Glutamate (R04463, EC 6.3.5.3). Catalysed by phosphoribosylformylglycinamidine synthase subunit PurS: purS (CJ228_010655); phosphoribosylformylglycinamidine synthase subunit PurQ / glutaminase: purQ; phosphoribosylformylglycinamidine synthase subunit PurL: purL (CJ228_010645).
* 2-(Formamido)-N1-(5'-phosphoribosyl)acetamidine <=> Aminoimidazole ribotide. ATP + 2-(Formamido)-N1-(5'-phosphoribosyl)acetamidine <=> ADP + Orthophosphate + Aminoimidazole ribotide (R04208, EC 6.3.3.1). Catalysed by phosphoribosylformylglycinamidine cyclo-ligase: purM (CJ228_006895).
* Aminoimidazole ribotide <=> 5-Carboxyamino-1-(5-phospho-D-ribosyl)imidazole. ATP + Aminoimidazole ribotide + HCO3- <=> ADP + Orthophosphate + 5-Carboxyamino-1-(5-phospho-D-ribosyl)imidazole (R07404, EC 6.3.4.18). Catalysed by 5-(carboxyamino)imidazole ribonucleotide synthase: CJ228_000435.
* 5-Carboxyamino-1-(5-phospho-D-ribosyl)imidazole <=> 1-(5-Phospho-D-ribosyl)-5-amino-4-imidazolecarboxylate (R07405, EC 5.4.99.18). Catalysed by 5-(carboxyamino)imidazole ribonucleotide mutase: purE (CJ228_000430).
* 1-(5-Phospho-D-ribosyl)-5-amino-4-imidazolecarboxylate <=> 1-(5'-Phosphoribosyl)-5-amino-4-(N-succinocarboxamide)-imidazole. ATP + 1-(5-Phospho-D-ribosyl)-5-amino-4-imidazolecarboxylate + L-Aspartate <=> ADP + Orthophosphate + 1-(5'-Phosphoribosyl)-5-amino-4-(N-succinocarboxamide)-imidazole (R04591, EC 6.3.2.6). Catalysed by phosphoribosylaminoimidazole-succinocarboxamide synthase: CJ228_006835.
* 1-(5'-Phosphoribosyl)-5-amino-4-(N-succinocarboxamide)-imidazole <=> 1-(5'-Phosphoribosyl)-5-amino-4-imidazolecarboxamide. 1-(5'-Phosphoribosyl)-5-amino-4-(N-succinocarboxamide)-imidazole <=> Fumarate + 1-(5'-Phosphoribosyl)-5-amino-4-imidazolecarboxamide (R04559, EC 4.3.2.2). Catalysed by adenylosuccinate lyase: purB (CJ228_007895).
* 1-(5'-Phosphoribosyl)-5-amino-4-imidazolecarboxamide <=> 1-(5'-Phosphoribosyl)-5-formamido-4-imidazolecarboxamide. 10-Formyltetrahydrofolate + 1-(5'-Phosphoribosyl)-5-amino-4-imidazolecarboxamide <=> Tetrahydrofolate + 1-(5'-Phosphoribosyl)-5-formamido-4-imidazolecarboxamide (R04560, EC 2.1.2.3). Catalysed by phosphoribosylaminoimidazolecarboxamide formyltransferase / IMP cyclohydrolase: purH.
* (2S,3S)-3-Hydroxy-2-methylbutanoyl-CoA <=> 2-Methylbut-2-enoyl-CoA. (2S,3S)-3-Hydroxy-2-methylbutanoyl-CoA <=> 2-Methylbut-2-enoyl-CoA + H2O (R04204, EC 4.2.1.17). Catalysed by enoyl-CoA hydratase: CJ228_011680.
* 2-Octaprenyl-6-methoxy-1,4-benzoquinone <=> 2-Octaprenyl-3-methyl-6-methoxy-1,4-benzoquinone. 2-Octaprenyl-6-methoxy-1,4-benzoquinone + S-Adenosyl-L-methionine <=> 2-Octaprenyl-3-methyl-6-methoxy-1,4-benzoquinone + S-Adenosyl-L-homocysteine (R04990). Catalysed by demethylmenaquinone methyltransferase / 2-methoxy-6-polyprenyl-1,4-benzoquinol methylase: CJ228_008625.
* meso-2,3-Butanediol <=> (S)-Acetoin. meso-2,3-Butanediol + NAD+ <=> (S)-Acetoin + NADH + H+ (R10504, EC 1.1.1.-). Catalysed by (R,R)-butanediol dehydrogenase / meso-butanediol dehydrogenase / diacetyl reductase: CJ228_001740.
* Very-long-chain acyl-CoA <=> Very-long-chain alpha-carboxyacyl-CoA. ATP + Very-long-chain acyl-CoA + HCO3- <=> ADP + Orthophosphate + Very-long-chain alpha-carboxyacyl-CoA (R13256, EC 6.4.1.-). Catalysed by acetyl-CoA/propionyl-CoA/long-chain acyl-CoA carboxylase, biotin carboxylase, biotin carboxyl carrier protein: CJ228_000650, CJ228_007180; propionyl-CoA/long-chain acyl-CoA carboxylase carboxyl transferase subunit: CJ228_000735.
* UDP-glucose <=> D-Glucose 1-phosphate. UTP + D-Glucose 1-phosphate <=> Diphosphate + UDP-glucose (R00289, EC 2.7.7.9). Catalysed by UTP--glucose-1-phosphate uridylyltransferase: galU (CJ228_002365).
* D-Fructose <=> D-Fructose 6-phosphate. ATP + D-Fructose <=> ADP + D-Fructose 6-phosphate (R00760, EC 2.7.1.4). Catalysed by fructokinase: CJ228_009760.
* Sucrose <=> D-Fructose. Sucrose + H2O <=> D-Fructose + D-Glucose (R00801, EC 3.2.1.20). Catalysed by alpha-glucosidase: CJ228_010310.
* (S)-3-Methyl-2-oxopentanoic acid + Enzyme N6-(lipoyl)lysine <=> [Dihydrolipoyllysine-residue (2-methylpropanoyl)transferase] S-(2-methylbutanoyl)dihydrolipoyllysine + CO2 (R04225, EC 1.2.4.4). Catalysed by 2-oxoisovalerate dehydrogenase E1 component subunit alpha: pdhA (CJ228_001175), CJ228_006545; 2-oxoisovalerate dehydrogenase E1 component subunit beta: CJ228_001180, CJ228_006540.
* Enzyme N6-(dihydrolipoyl)lysine + NAD+ <=> Enzyme N6-(lipoyl)lysine + NADH + H+ (R07618, EC 1.8.1.4). Catalysed by dihydrolipoyl dehydrogenase: lpdA.

[Modules complete in this genome]
* Valine/isoleucine biosynthesis, pyruvate => valine / 2-oxobutanoate => isoleucine (M00019)
* Cysteine biosynthesis, serine => cysteine (M00021)
* C10-C20 isoprenoid biosynthesis, bacteria (M00364)
* C10-C20 isoprenoid biosynthesis, archaea (M00365)
* Histidine biosynthesis, PRPP => histidine (M00026)
* Glyoxylate cycle (M00012)
* Threonine biosynthesis, aspartate => homoserine => threonine (M00018)
* C5 isoprenoid biosynthesis, non-mevalonate pathway (M00096)
* Leucine biosynthesis, 2-oxoisovalerate => 2-oxoisocaproate (M00432)

[Related pathways]
* Glycolysis / Gluconeogenesis; Citrate cycle (TCA cycle); Pentose phosphate pathway; Ubiquinone and other terpenoid-quinone biosynthesis; Arginine biosynthesis; Purine metabolism; Alanine, aspartate and glutamate metabolism; Glycine, serine and threonine metabolism; Monobactam biosynthesis; Cysteine and methionine metabolism; Valine, leucine and isoleucine degradation; Valine, leucine and isoleucine biosynthesis; Lysine biosynthesis; Carbapenem biosynthesis; Histidine metabolism; Tryptophan metabolism; Phenylalanine, tyrosine and tryptophan biosynthesis; Novobiocin biosynthesis; Cyanoamino acid metabolism; Starch and sucrose metabolism; Streptomycin biosynthesis; Glycerophospholipid metabolism; alpha-Linolenic acid metabolism; Glyoxylate and dicarboxylate metabolism; Butanoate metabolism; Riboflavin metabolism; Pantothenate and CoA biosynthesis; Porphyrin metabolism; Terpenoid backbone biosynthesis; Biosynthesis of various antibiotics
